Pathway: Carotenoid biosynthesis - Corynebacterium pseudotuberculosis 1/06-A
KEGG pathway cod00906
Organism: Corynebacterium pseudotuberculosis 1/06-A (Prokaryotes > Bacteria > Actinomycetota > Corynebacterium)
Projected from a reference pathway through KEGG orthologs, so not all of it need apply to this organism.
Class: Metabolism > Metabolism of terpenoids and polyketides

[Reactions]
* Geranylgeranyl diphosphate => Prephytoene diphosphate. 2 Geranylgeranyl diphosphate <=> Diphosphate + Prephytoene diphosphate (R02065, EC 2.5.1.32). Catalysed by 15-cis-phytoene synthase: crtB (Cp106_2036).
* Prephytoene diphosphate => 15-cis-Phytoene. Prephytoene diphosphate <=> Diphosphate + 15-cis-Phytoene (R04218, EC 2.5.1.32). Catalysed by 15-cis-phytoene synthase: crtB.
* Prephytoene diphosphate => 15-cis-Phytoene. Prephytoene diphosphate <=> all-trans-Phytoene + Diphosphate (R07270, EC 2.5.1.32). Catalysed by 15-cis-phytoene synthase: crtB.
